AGORA2 Salmonella enterica subsp enterica serovar Newport str CVM 33953: Drug metabolism
Organism: Salmonella enterica subsp enterica serovar Newport str CVM 33953
11 reactions and 2 genes.

- 5-Aminosalicylic Acid (Mesalamine) + Acetyl-CoA -> N-Acetyl-5-Aminosalicylic Acid + CoA in the cytosol. 5-aminosalicylic acid acetylation, encoded by 789645.3.3563_48.peg.
- Chloramphenicol [periplasm] + H+ [cytosol] + NADPH [cytosol] <-> H2O [cytosol] + NADP+ [cytosol] + Nitrosochloramphenicol [periplasm]. Chloramphenicol Microbiota nitroreduction, periplasmatic, no gene assigned.
- 4 H+ [cytosol] + 0.5 O2 [cytosol] + Ubiquinol-8 [cytosol] -> H2O [cytosol] + 4 H+ [periplasm] + Ubiquinone-8 [cytosol]. Cytochrome Cbb3 oxidase (Ubiquinol), periplasmatic, no gene assigned.
- Clonazepam [periplasm] + 3 H+ [cytosol] + 3 NADPH [cytosol] <-> 7-Aminoclonazepam [periplasm] + 2 H2O [cytosol] + 3 NADP+ [cytosol]. Clonazepam Microbiota nitroreduction, periplasmatic, no gene assigned.
- 5-Fluorocytosine + H2O + H+ -> 5-Fluorouracil + Ammonium in the cytosol. Cytosine Deaminase (5-Fluorocytosine), encoded by 789645.3.694.peg.
- ATP [cytosol] + H2O [cytosol] + potassium [periplasm] -> ADP [cytosol] + H+ [periplasm] + potassium [cytosol] + phosphate [cytosol]. H+/K+ Gastric/Non-Gastric P-ATPase And ABC ATPase, periplasmatic (EC 3.6.3.10, 3.6.3.12), no gene assigned.
- Acetyl-CoA + Isoniazid <-> N-Acetylisoniazid + CoA in the cytosol. 5-aminosalicylic acid acetylation, encoded by 789645.3.3563_48.peg.
- 3 H+ [periplasm] + 3 NADPH [cytosol] + Nitrazepam, Benzalin, Neozepam [periplasm] <-> 7-Amino Nitrozepam [periplasm] + 2 H2O [periplasm] + 3 NADP+ [cytosol]. Nitrazepam Microbiota nitroreduction, periplasmatic, no gene assigned.
- 2-Demethylmenaquinol 8 [cytosol] + selenate [periplasm] -> 2-Demethylmenaquinone 8 [cytosol] + H2O [periplasm] + selenite [periplasm]. Selenate reductase (2-demethylmenaquinone), periplasmatic, no gene assigned.
- Menaquinol 8 [cytosol] + selenate [periplasm] -> H2O [periplasm] + Menaquinone 8 [cytosol] + selenite [periplasm]. Selenate reductase (Menaquinol), periplasmatic, no gene assigned.
- 2 H+ [periplasm] + NADH [cytosol] + NADP+ [cytosol] -> 2 H+ [cytosol] + NAD+ [cytosol] + NADPH [cytosol]. NAD(P) transhydrogenase, periplasmatic (EC 1.6.1.1), no gene assigned.

Genes: 789645.3.3563_48.peg, 789645.3.694.peg